Pathway: Homologous recombination - Wolbachia endosymbiont of Listronotus oregonensis
KEGG pathway welo03440
Organism: Wolbachia endosymbiont of Listronotus oregonensis (Prokaryotes > Bacteria > Alphaproteobacteria > Wolbachia)
Genes are placed on KEGG's reference pathway by orthology. The organism may not use every step.
Class: Genetic Information Processing > Replication and repair

[Genes]
- recJ (NMD99_03895): single-stranded-DNA-specific exonuclease RecJ [K07462; EC 3.1.-.-]
- ssb (NMD99_03600): single-stranded DNA-binding protein [K03111]
- recF (NMD99_01915): DNA replication/repair protein RecF [K03629]
- recO (NMD99_06245): DNA repair protein RecO [K03584]
- recR (NMD99_04440): recombination mediator RecR [K06187]
- ruvA (NMD99_06460): Holliday junction branch migration protein RuvA [K03550]
- ruvB (NMD99_06465): Holliday junction branch migration DNA helicase RuvB [K03551; EC 5.6.2.4]
- ruvC (NMD99_03690): crossover junction endodeoxyribonuclease RuvC [K01159; EC 3.1.21.10]
- NMD99_03995: ATP-dependent DNA helicase RecG [K03655; EC 5.6.2.4]
- dnaE (NMD99_02200): DNA polymerase III subunit alpha [K02337; EC 2.7.7.7]
- dnaN (NMD99_04575): DNA polymerase III subunit beta [K02338; EC 2.7.7.7]
- dnaX (NMD99_04990): DNA polymerase III subunit gamma/tau [K02343; EC 2.7.7.7]
- holA (NMD99_00820): DNA polymerase III subunit delta [K02340; EC 2.7.7.7]
- NMD99_03965: DNA polymerase III subunit delta' [K02341; EC 2.7.7.7]
- dnaQ (NMD99_02285): DNA polymerase III subunit epsilon [K02342; EC 2.7.7.7]
- priA (NMD99_07285): primosomal protein N' [K04066; EC 5.6.2.4]
